A KEGG organism pathway
Organism: Agathobacter rectalis DSM 17629 (Prokaryotes > Bacteria > Clostridia > Agathobacter)
Derived from the reference map by orthology, which does not show that the pathway is active here.

## Reaction sequence 1
(1) L-Glutamine => Carbamoyl phosphate. 2 ATP + L-Glutamine + HCO3- + H2O <=> 2 ADP + Orthophosphate + L-Glutamate + Carbamoyl phosphate (R00575, EC 6.3.5.5). Catalysed by carbamoyl-phosphate synthase large subunit: EUR_03500; carbamoyl-phosphate synthase small subunit: EUR_03490.
(2) Carbamoyl phosphate => N-Carbamoyl-L-aspartate. Carbamoyl phosphate + L-Aspartate <=> Orthophosphate + N-Carbamoyl-L-aspartate (R01397, EC 2.1.3.2). Catalysed by aspartate carbamoyltransferase catalytic subunit: EUR_27760; aspartate carbamoyltransferase regulatory subunit: EUR_27770.
(3) N-Carbamoyl-L-aspartate <=> (S)-Dihydroorotate. (S)-Dihydroorotate + H2O <=> N-Carbamoyl-L-aspartate (R01993, EC 3.5.2.3). Catalysed by dihydroorotase: EUR_08820.
(4) (S)-Dihydroorotate <=> Orotate. (S)-Dihydroorotate + NAD+ <=> Orotate + H+ + NADH (R01869, EC 1.3.1.14). Catalysed by dihydroorotate dehydrogenase electron transfer subunit: EUR_26520; dihydroorotate dehydrogenase (NAD+) catalytic subunit: EUR_26530.
(5) Orotate + 5-Phospho-alpha-D-ribose 1-diphosphate <=> Orotidine 5'-phosphate. Orotidine 5'-phosphate + Diphosphate <=> Orotate + 5-Phospho-alpha-D-ribose 1-diphosphate (R01870, EC 2.4.2.10). Catalysed by orotate phosphoribosyltransferase: EUR_26640, EUR_18520.
(6) Orotidine 5'-phosphate => UMP. Orotidine 5'-phosphate <=> UMP + CO2 (R00965, EC 4.1.1.23). Catalysed by orotidine-5'-phosphate decarboxylase: EUR_26510.

## Reaction sequence 2 (genes listed for only part of it)
(1) UMP <=> UDP. ATP + UMP <=> ADP + UDP (R00158, EC 2.7.4.22). Catalysed by uridylate kinase: EUR_13550.
(2) UDP <=> UTP. Reaction R00156. No gene is listed for this step.
(3) UTP => CTP. ATP + UTP + Ammonia <=> ADP + Orthophosphate + CTP (R00571, EC 6.3.4.2). Catalysed by CTP synthase: EUR_03120. Alternatively: ATP + UTP + L-Glutamine + H2O <=> ADP + Orthophosphate + CTP + L-Glutamate (R00573, EC 6.3.4.2). Catalysed by CTP synthase: EUR_03120.
(4) CTP <=> CDP. Reaction R00570. No gene is listed for this step.

## Further reactions
* dUTP => dUMP. dUTP + H2O <=> dUMP + Diphosphate (R02100, EC 3.6.1.23). Catalysed by dUTP diphosphatase: EUR_18530.
* dUMP => dTMP. dUMP + 5,10-Methylenetetrahydrofolate <=> Dihydrofolate + dTMP (R02101, EC 2.1.1.45). Catalysed by thymidylate synthase: EUR_22720.
* dUMP => dTMP. 5,10-Methylenetetrahydrofolate + dUMP + NADPH + H+ <=> Tetrahydrofolate + dTMP + NADP+ (R06613, EC 2.1.1.148). Catalysed by thymidylate synthase (FAD): EUR_29810.
* Uracil => UMP. UMP + Diphosphate <=> Uracil + 5-Phospho-alpha-D-ribose 1-diphosphate (R00966, EC 2.4.2.9). Catalysed by uracil phosphoribosyltransferase: EUR_30510.
* Uridine => UMP. ATP + Uridine <=> ADP + UMP (R00964, EC 2.7.1.48). Catalysed by uridine kinase: EUR_27700.
* Uridine => UMP. UTP + Uridine <=> UDP + UMP (R00967). Catalysed by uridine kinase: EUR_27700.
* Uridine => UMP. GTP + Uridine <=> GDP + UMP (R00968, EC 2.7.1.48). Catalysed by uridine kinase: EUR_27700.
* Uridine => UMP. ITP + Uridine <=> IDP + UMP (R00970). Catalysed by uridine kinase: EUR_27700.
* Uridine <=> Uracil. Uridine + Orthophosphate <=> Uracil + alpha-D-Ribose 1-phosphate (R01876, EC 2.4.2.3). Catalysed by uridine phosphorylase: EUR_31890.
* Uridine => UMP. dGTP + Uridine <=> dGDP + UMP (R01880). Catalysed by uridine kinase: EUR_27700.
* Uridine => UMP. dTTP + Uridine <=> dTDP + UMP (R02097). Catalysed by uridine kinase: EUR_27700.
* Uridine => UMP. dCTP + Uridine <=> dCDP + UMP (R02327). Catalysed by uridine kinase: EUR_27700.
* Uridine => UMP. dUTP + Uridine <=> dUDP + UMP (R02332). Catalysed by uridine kinase: EUR_27700.
* Deoxyuridine <=> Uracil. Deoxyuridine + Orthophosphate <=> Uracil + 2-Deoxy-D-ribose 1-phosphate (R02484, EC 2.4.2.3). Catalysed by uridine phosphorylase: EUR_31890.
* dTTP => dTMP. dTTP + H2O <=> dTMP + Diphosphate (R11323, EC 3.6.1.-). Catalysed by nucleoside triphosphate pyrophosphatase: EUR_05230.
* UTP => UMP. UTP + H2O <=> UMP + Diphosphate (R00662, EC 3.6.1.-). Catalysed by nucleoside triphosphate pyrophosphatase: EUR_05230.
* UTP => dUTP. UTP + Formate <=> dUTP + CO2 + H2O (R11635, EC 1.1.98.6). Catalysed by ribonucleoside-triphosphate reductase (formate): EUR_27310.
* CTP => CMP. CTP + H2O <=> CMP + Diphosphate (R00515, EC 3.6.1.-). Catalysed by nucleoside triphosphate pyrophosphatase: EUR_05230.
* Cytidine => CMP. ATP + Cytidine <=> ADP + CMP (R00513, EC 2.7.1.48). Catalysed by uridine kinase: EUR_27700.
* Cytidine => CMP. UTP + Cytidine <=> UDP + CMP (R00516). Catalysed by uridine kinase: EUR_27700.
* CMP <=> CDP. ATP + CMP <=> ADP + CDP (R00512, EC 2.7.4.25). Catalysed by CMP/dCMP kinase: EUR_12120, EUR_13150.
* dCMP => dUMP. dCMP + H2O <=> dUMP + Ammonia (R01663, EC 3.5.4.12). Catalysed by dCMP deaminase: EUR_30520.
* dCMP <=> dCDP. ATP + dCMP <=> ADP + dCDP (R01665, EC 2.7.4.25). Catalysed by CMP/dCMP kinase: EUR_12120, EUR_13150.
* Deoxycytidine => Deoxyuridine. Deoxycytidine + H2O <=> Deoxyuridine + Ammonia (R02485, EC 3.5.4.5). Catalysed by cytidine deaminase: EUR_31910.
* Cytidine => CMP. GTP + Cytidine <=> GDP + CMP (R00517, EC 2.7.1.48). Catalysed by uridine kinase: EUR_27700.
* Cytidine => CMP. dATP + Cytidine <=> dADP + CMP (R01548). Catalysed by uridine kinase: EUR_27700.
* Cytidine => Uridine. Cytidine + H2O <=> Uridine + Ammonia (R01878, EC 3.5.4.5). Catalysed by cytidine deaminase: EUR_31910.
* Cytidine => CMP. dGTP + Cytidine <=> dGDP + CMP (R02091). Catalysed by uridine kinase: EUR_27700.
* Cytidine => CMP. dCTP + Cytidine <=> dCDP + CMP (R02371). Catalysed by uridine kinase: EUR_27700.
* Cytidine => CMP. dUTP + Cytidine <=> dUDP + CMP (R02372). Catalysed by uridine kinase: EUR_27700.
* CTP => dCTP. CTP + Formate <=> dCTP + CO2 + H2O (R11636, EC 1.1.98.6). Catalysed by ribonucleoside-triphosphate reductase (formate): EUR_27310.

The pathway described above: Pyrimidine metabolism - Agathobacter rectalis DSM 17629
KEGG pathway ert00240
Class: Metabolism > Nucleotide metabolism

## Modules complete in this genome
* De novo pyrimidine biosynthesis, glutamine (+ PRPP) => UMP (M00051)
